Cardiolipin Biosynthesis CL(i-15:0/i-15:0/i-16:0/22:0) (PW599952)

Organism: Bos taurus
Category: Metabolic
Propagated by homology from PW451724

Description:
Cardiolipin (CL) is an important component of the inner mitochondrial membrane where it constitutes about 20% of the total lipid composition. It is essential for the optimal function of numerous enzymes that are involved in mitochondrial energy metabolism (Wikipedia). Cardiolipin biosynthesis occurs mainly in the mitochondria, but there also exists an alternative synthesis route for CDP-diacylglycerol that takes place in the endoplasmic reticulum. This second route may supplement this pathway. All membrane-localized enzymes are coloured dark green in the image. First, dihydroxyacetone phosphate (or glycerone phosphate) from glycolysis is used by the cytosolic enzyme glycerol-3-phosphate dehydrogenase [NAD(+)] to synthesize sn-glycerol 3-phosphate. Second, the mitochondrial outer membrane enzyme glycerol-3-phosphate acyltransferase esterifies an acyl-group to the sn-1 position of sn-glycerol 3-phosphate to form 1-acyl-sn-glycerol 3-phosphate (lysophosphatidic acid or LPA). Third, the enzyme 1-acyl-sn-glycerol-3-phosphate acyltransferase converts LPA into phosphatidic acid (PA or 1,2-diacyl-sn-glycerol 3-phosphate) by esterifying an acyl-group to the sn-2 position of the glycerol backbone. PA is then transferred to the inner mitochondrial membrane to continue cardiolipin synthesis. Fourth, magnesium-dependent phosphatidate cytidylyltransferase catalyzes the conversion of PA into CDP-diacylglycerol. Fifth, CDP-diacylglycerol--glycerol-3-phosphate 3-phosphatidyltransferase synthesizes phosphatidylglycerophosphate (PGP). Sixth, phosphatidylglycerophosphatase and protein-tyrosine phosphatase dephosphorylates PGP to form phosphatidylglycerol (PG). Last, cardiolipin synthase catalyzes the synthesis of cardiolipin by transferring a phosphatidyl group from a second CDP-diacylglycerol to PG. It requires a divalent metal cation cofactor.

Reactions among these elements:
1. Dihydroxyacetone phosphate + NADH => Glycerol 3-phosphate + NAD; catalyst: Glycerol-3-phosphate dehydrogenase [NAD(+)], cytoplasmic (GPD1)
2. Isopentadecanoyl-CoA + Glycerol 3-phosphate => Coenzyme A + LysoPA(i-15:0/0:0); catalyst: Glycerol-3-phosphate acyltransferase

Proteins:
Glycerol-3-phosphate dehydrogenase [NAD(+)], cytoplasmic (GPD1, Q5EA88); Glycerol-3-phosphate dehydrogenase [NAD(+)], cytoplasmic (GPD1, Q2HJE6); Phosphatidate cytidylyltransferase 2 (CDS2, A0JNC1); CDP-diacylglycerol--glycerol-3-phosphate 3-phosphatidyltransferase, mitochondrial (PGS1, Q2KJ28); Glycerol-3-phosphate acyltransferase; 1-Acyl-sn-glycerol-3-phosphate acyltransferase epsilon; Phosphatidylglycerophosphatase and protein-tyrosine phosphatase 1; Cardiolipin synthase

Genes in the diagram:
GPAM, AGPAT4, PTPMT1, CRLS1

Metabolites:
CDP-DG(i-15:0/i-15:0); Coenzyme A; Cytidine monophosphate; Cytidine triphosphate; Dihydroxyacetone phosphate; Glycerol 3-phosphate; Hydrogen Ion; Isopentadecanoyl-CoA; LysoPA(i-15:0/0:0); NAD; NADH; PA(i-15:0/i-15:0); PG(16:0/16:0); Phosphate; Pyrophosphate; Water